Naphthalene degradation - Pontibacillus sp. ALD_SL1
KEGG pathway pona00626
Organism: Pontibacillus sp. ALD_SL1 (Prokaryotes > Bacteria > Bacilli > Pontibacillus)
Derived from the reference map by orthology, which does not show that the pathway is active here.
Only part of this genome's gene assignments is listed here.
Class: Metabolism > Xenobiotics biodegradation and metabolism

[Reactions]
1-Hydroxymethylnaphthalene => 1-Naphthaldehyde. 1-Hydroxymethylnaphthalene + NAD+ <=> 1-Naphthaldehyde + NADH + H+ (R06917, EC 1.1.1.1). Catalysed by acetaldehyde dehydrogenase / alcohol dehydrogenase: adhE (IMZ31_01700); alcohol dehydrogenase, propanol-preferring: adhP (IMZ31_12225).
(2-Naphthyl)methanol => 2-Naphthaldehyde. (2-Naphthyl)methanol + NAD+ <=> 2-Naphthaldehyde + NADH + H+ (R06927, EC 1.1.1.1). Catalysed by acetaldehyde dehydrogenase / alcohol dehydrogenase: adhE; alcohol dehydrogenase, propanol-preferring: adhP.
